One subsystem of Bacteroides_SEED_model (alejandrocs98/masters-thesis), a genome-scale metabolic model of an organism or community that the file does not name: 4 reactions and 3 genes.
The model file names no subsystems; reactions are grouped by the subsystem or pathway that their identifiers have in BiGG, VMH, KEGG or MetaCyc, so a group may be only a fragment of its pathway.

reaction | equation | compartment | EC | gene rule | PMID
rxn04779 | H2O + H+ + Cyromazine ⇌ NH3 + N-Cyclopropylammeline | cytosol_0 | 3.5.4.- | BcWH2_04629 | -
rxn04780 | H2O + H+ + N-Cyclopropylammeline ⇌ NH3 + N-Cyclopropylammelide | cytosol_0 | 3.5.4.- | BcWH2_04629 | -
rxn04781 | H2O + H+ + N-Cyclopropylammelide ⇌ Cyanuric acid + Cyclopropylamine | cytosol_0 | 3.5.4.- | BcWH2_04629 | -
biuret amidohydrolase | H2O + Biuret ⇌ NH3 + Allophanate | cytosol_0 | 3.5.1.84 | BcWH2_01898 or BcWH2_04198 | -

Subsystem: Atrazine degradation